Phosphatidylethanolamine Biosynthesis PE(16:0/20:0) (SMP0071727, PW072743)

Organism: Arabidopsis thaliana
Category: Metabolite Pathway / Metabolic

Summary
Phosphatidylethanolamines (PE) are a class of phospholipids that incorporate a phosphoric acid headgroup into a diacylglycerol backbone. They are the second most abundant phospholipid in eukaryotic cell membranes, and contrary to phosphatidylcholine, it is concentrated with phosphatidylserine in the cell membrane's inner leaflet. In Arabidopsis thaliana, there exist two phosphatidylethanolamine biosynthesis pathways. The first pathway consists of mainly enzymes localized to either the cytosol or the cell membrane. Cell membrane-localized enzymes in this pathway are not drawn as such for clarity. Instead, they are indicated with a dark green colour and appear to be free floating in the cytosol. This first pathway begins with serine decarboxylase catalyzing the biosynthesis of ethanolamine from serine. It requires pyridoxal 5'-phosphate as a cofactor. Next, choline/ethanolamine kinase, localized to the cell membrane, catalyzes the conversion of ethanolamine to phosphoethanolamine. Then ethanolamine-phosphate cytidylyltransferase, localized to the mitochondria outer membrane, catalyzes the conversion of phosphoethanolamine to CDP-ethanolamine. Last, choline/ethanolaminephosphotransferase, localized to the cell membrane, catalyzes phosphatidylethanolamine CDP-ethanolamine, respectively. The second pathway consists of mainly enzymes localized to the endoplasmic reticulum membrane (also depicted in dark green in the image. Beginning in the cytosol, glycerol-3-phosphate dehydrogenase [NAD(+)] catalyzes the interconversion of glycerone phosphate (from glycolysis) and glycerol 3-phosphate. After glycerol 3-phosphate enters the endoplasmic reticulum, glycerol-3-phosphate acyltransferase esterifies the acyl-group from acyl-CoA to the sn-1 position of glycerol-3-phosphate. Third, 1-acyl-sn-glycerol-3-phosphate acyltransferase 2 catalyzes the conversion of lysophosphatidic acid (LPA or 1-acyl-sn-glycerol 3-phosphate) into phosphatidic acid (PA or 1,2-diacyl-sn-glycerol 3-phosphate) by incorporating an acyl moiety at the 2nd position. Fourth, phosphatidate cytidylyltransferase catalyzes the conversion of a 1,2-diacyl-sn-glycerol 3-phosphate into a CDP-diacylglycerol. It requires a magnesium ion as a cofactor. Fifth, CDP-diacylglycerol--serine O-phosphatidyltransferase catalyzes the synthesis of phosphatidylserine from L-serine and a CDP-diacylglycerol. Last, phosphatidylserine decarboxylase catalyzes the formation of phosphatidylethanolamine from phosphatidylserine. It requires pyruvate as a cofactor.

Steps
1. Hydrogen Ion + L-Serine => Ethanolamine + Carbon dioxide; catalyst: serine decarboxylase (EMB1075); EC 4.1.1.-
2. Ethanolamine + Adenosine triphosphate => Adenosine diphosphate + Hydrogen Ion + O-Phosphoethanolamine; catalyst: choline/ethanolamine kinase (CK1); EC 2.7.1.82
3. Cytidine triphosphate + O-Phosphoethanolamine => CDP-Ethanolamine + Pyrophosphate; catalyst: ethanolamine-phosphate cytidylyltransferase (PECT1); EC 2.7.7.14
4. NADH + Dihydroxyacetone phosphate + Hydrogen Ion <=> NAD + Glycerol 3-phosphate; catalyst: glycerol-3-phosphate dehydrogenase [NAD(+)] (GPDHC1); EC 1.1.1.8
5. Transport: Glycerol 3-phosphate [Cytosol] => Glycerol 3-phosphate [Endoplasmic Reticulum]
6. Palmityl-CoA + Glycerol 3-phosphate => Coenzyme A + LPA(16:0/0:0); catalyst: glycerol-3-phosphate acyltransferase 1 (GPAT1)
7. Eicosanoyl-CoA + LPA(16:0/0:0) => Coenzyme A + PA(16:0/20:0); catalyst: 1-acyl-sn-glycerol-3-phosphate acyltransferase 2 (LPAT2)
8. Cytidine triphosphate + PA(16:0/20:0) => CDP-DG(16:0/20:0) + Pyrophosphate; catalyst: phosphatidate cytidylyltransferase 1 (CDS1)
9. CDP-DG(16:0/20:0) + L-Serine => Cytidine monophosphate + PS(16:0/20:0); catalyst: CDP-diacylglycerol--serine O-phosphatidyltransferase (PSS1)
10. PS(16:0/20:0) => PE(16:0/20:0) + Carbon dioxide; catalyst: phosphatidylserine decarboxylase proenzyme 3 (PSD3)
11. Transport: PE(16:0/20:0) [Endoplasmic Reticulum] => PE(16:0/20:0) [Cytosol]
12. Water + PE(16:0/20:0) => DG(16:0/20:0/0:0) + O-Phosphoethanolamine; catalyst: non-specific phospholipase C4 (NPC4)
13. CDP-Ethanolamine + DG(16:0/20:0/0:0) => Cytidine monophosphate + PE(16:0/20:0); catalyst: choline/ethanolaminephosphotransferase 1 (AAPT1)
14. Water + PE(16:0/20:0) => Ethanolamine + PA(16:0/20:0); catalyst: phospholipase D alpha (PLDALPHA1)

Linked pathways
Phosphatidylcholine Biosynthesis via O-Phosphoethanolamine; Glycolysis via Dihydroxyacetone phosphate

Proteins
choline/ethanolamine kinase (CK1, Q9M9H6); serine decarboxylase (EMB1075, Q9MA74); phospholipase D alpha (PLDALPHA1, Q38882); phosphatidylserine decarboxylase proenzyme 3 (PSD3, A4GNA8); non-specific phospholipase C4 (NPC4, Q9SRQ7); choline/ethanolaminephosphotransferase 1 (AAPT1, O82567); ethanolamine-phosphate cytidylyltransferase (PECT1, Q9ZVI9); CDP-diacylglycerol--serine O-phosphatidyltransferase (PSS1, F4HXY7); 1-acyl-sn-glycerol-3-phosphate acyltransferase 2 (LPAT2, Q8LG50); phosphatidate cytidylyltransferase 1 (CDS1, O04928); glycerol-3-phosphate dehydrogenase [NAD(+)] (GPDHC1, O22216); glycerol-3-phosphate acyltransferase 1 (GPAT1, Q9SHJ5)

Metabolites
Adenosine diphosphate; Adenosine triphosphate; CDP-DG(16:0/20:0); CDP-Ethanolamine; Carbon dioxide; Coenzyme A; Cytidine monophosphate; Cytidine triphosphate; DG(16:0/20:0/0:0); Dihydroxyacetone phosphate; Eicosanoyl-CoA; Ethanolamine; Glycerol 3-phosphate; Hydrogen Ion; L-Serine; LPA(16:0/0:0); NAD; NADH; O-Phosphoethanolamine; PA(16:0/20:0); PE(16:0/20:0); PS(16:0/20:0); Palmityl-CoA; Pyrophosphate; Water

References
PMID 21554450, PMID 15772283, PMID 22791820, PMID 23995083, PMID 15147879, PMID 11130712, PMID 27862469, PMID 14593172